One subsystem of AGORA2 Staphylococcus aureus subsp aureus 21318, a genome-scale metabolic model of Staphylococcus aureus subsp aureus 21318, version 2.01: 32 reactions and 31 genes.

- H2O + Salicin 6-phosphate → 2-(Hydroxymethyl)phenol + D-Glucose 6-phosphate in the cytosol. 6-phospho-beta-glucosidase (EC 3.2.1.86), encoded by SA21318_0279. MetaNetX MNXR68225.
- D-Glucose 6-phosphate ⇌ beta-D-glucose 6-phosphate in the cytosol. alpha-D-Glucose 6-phosphate ketol-isomerase (EC 5.3.1.9), encoded by SA21318_0452. MetaNetX MNXR69084.
- beta-D-glucose 6-phosphate ⇌ D-Fructose 6-phosphate in the cytosol. beta-D-Glucose 6-phosphate ketol-isomerase (EC 5.3.1.9), encoded by SA21318_0452. MetaNetX MNXR82946.
- ATP + D-Fructose 6-phosphate → ADP + D-Fructose 1,6-bisphosphate + H+ in the cytosol. Phosphofructokinase (EC 2.7.1.11), encoded by 904763.3.579_22.peg. MetaNetX MNXR102507.
- D-Fructose 1,6-bisphosphate ⇌ Dihydroxyacetone phosphate + Glyceraldehyde 3-phosphate in the cytosol. Fructose-Bisphosphate Aldolase (EC 4.1.2.13), encoded by 904763.3.1697_5.peg or 904763.3.695_4.peg. Rhea 14732; KEGG R01068; MetaNetX MNXR99459.
- Dihydroxyacetone phosphate ⇌ Glyceraldehyde 3-phosphate in the cytosol. Triose-Phosphate Isomerase (EC 5.3.1.1), encoded by 904763.3.1972_45.peg. KEGG R01015; MetaNetX MNXR104918.
- Glyceraldehyde 3-phosphate + NAD+ + phosphate ⇌ 3-Phospho-D-glyceroyl phosphate + H+ + NADH in the cytosol. Glyceraldehyde-3-Phosphate Dehydrogenase (EC 1.2.1.12, 1.2.1.59), no gene assigned. Rhea 10303; KEGG R01061; MetaNetX MNXR100040.
- 3-Phospho-D-glyceroyl phosphate + H2O → 3-Phospho-D-glycerate + H+ + phosphate in the cytosol. Acylphosphatase (EC 3.6.1.7), encoded by SA21318_2271. KEGG R01515; MetaNetX MNXR95410.
- 3-Phospho-D-glycerate + ATP ⇌ 3-Phospho-D-glyceroyl phosphate + ADP in the cytosol. Phosphoglycerate Kinase (EC 2.7.2.3), encoded by 904763.3.1973_30.peg. Rhea 14804; KEGG R01512; MetaNetX MNXR102538.
- Glyceraldehyde 3-phosphate + NADP+ + phosphate ⇌ 3-Phospho-D-glyceroyl phosphate + H+ + NADPH in the cytosol. D-Glyceraldehyde-3-phosphate:NADP+ oxidoreductase(phosphorylating) (EC 1.2.1.13, 1.2.1.59), encoded by 904763.3.564_15.peg or 904763.3.565_15.peg. MetaNetX MNXR50925.
- D-Glycerate 2-phosphate ⇌ 3-Phospho-D-glycerate in the cytosol. Phosphoglycerate Mutase (EC 5.4.2.1, 5.4.2.11, 5.4.2.12), encoded by 904763.3.1971_34.peg or 904763.3.2221_33.peg. Rhea 15904; KEGG R01518; MetaNetX MNXR102547.
- D-Fructose 1,6-bisphosphate + H2O → D-Fructose 6-phosphate + phosphate in the cytosol. Fructose-Bisphosphatase (EC 3.1.3.11), encoded by 904763.3.603_9.peg. MetaNetX MNXR99465.
- D-Glucose 6-phosphate ⇌ D-Fructose 6-phosphate in the cytosol. Glucose-6-Phosphate Isomerase (EC 5.3.1.9), encoded by 904763.3.2134_27.peg. MetaNetX MNXR102535.
- D-Glucose 1-phosphate ⇌ D-Glucose 6-phosphate in the cytosol. Phosphoglucomutase (EC 5.4.2.2, 5.4.2.5, 5.4.2.8), no gene assigned. KEGG R08639; MetaNetX MNXR102548.
- H2O + Salicin 6-phosphate → 2-(Hydroxymethyl)phenol + beta-D-glucose 6-phosphate in the cytosol. Salicin 6 phosphate glucohydrolase (EC 3.2.1.86), encoded by SA21318_0279. MetaNetX MNXR54928.
- Arbutin 6-phosphate + H2O → D-Glucose 6-phosphate + Hydroquinone in the cytosol. Arbutin 6-phosphate glucohydrolase (EC 3.2.1.86), encoded by SA21318_0279. MetaNetX MNXR80352.
- Arbutin 6-phosphate + H2O → beta-D-glucose 6-phosphate + Hydroquinone in the cytosol. Arbutin 6-phosphate glucohydrolase (EC 3.2.1.86), encoded by SA21318_0279. MetaNetX MNXR79708.
- Ethanol + NAD+ ⇌ Acetaldehyde + H+ + NADH in the cytosol. alcohol dehydrogenase (ethanol) (EC 1.1.1.1, 1.1.1.71), encoded by SA21318_0489 or SA21318_0396. Rhea 25293; KEGG R00754; MetaNetX MNXR95725.
- Acetaldehyde + H2O + NAD+ → Acetate + 2 H+ + NADH in the cytosol. Aldehyde Dehydrogenase (Acetaldehyde, NAD) (EC 1.2.1.3, 1.2.1.5), encoded by SA21318_1026 or SA21318_2558. Rhea 25297; KEGG R00710; MetaNetX MNXR95749.
- Acetate + ATP + CoA → Acetyl-CoA + AMP + Diphosphate in the cytosol. Acetyl Coenzyme A Synthetase (EC 6.2.1.1), encoded by SA21318_2395. Rhea 23179; KEGG R00235; MetaNetX MNXR95413.
- S-Acetyldihydrolipoamide + CoA ⇌ Acetyl-CoA + dihydrolipoamide in the cytosol. pyruvate dehydrogenase (dihydrolipoamide) reversible (EC 2.3.1.12), encoded by SA21318_0796. MetaNetX MNXR55828.
- dihydrolipoamide + NAD+ → H+ + lipoamide + NADH in the cytosol. pyruvate dehydrogenase (dihydrolipoamide dehydrogenase) (EC 1.8.1.4), encoded by SA21318_2043 or SA21318_0500. MetaNetX MNXR55548.
- Acetaldehyde + Thiamine diphosphate ⇌ Hydroxy ethyl Thiamin diphosphate in the cytosol. Thiamin diphosphate carboxylase, encoded by SA21318_0357. MetaNetX MNXR73687.
- D-Glyceraldehyde + H2O + NAD+ → D-glycerate + 2 H+ + NADH in the cytosol. aldehyde dehydrogenase D glyceraldehyde NAD, encoded by SA21318_1026 or SA21318_2558.
- 6-Phospho-beta-D-glucosyl-(1,4)-D-glucose + H2O → D-Glucose 6-phosphate + D-glucose in the cytosol. 6-phospho-beta-glucosidase (EC 3.2.1.86), encoded by SA21318_0279. MetaNetX MNXR93692.
- ATP + D-glucose → ADP + D-Glucose 6-phosphate + H+ in the cytosol. Hexokinase (D-Glucose:ATP) (EC 2.7.1.1, 2.7.1.2), encoded by SA21318_0698. Rhea 17828; KEGG R00299; MetaNetX MNXR100612.
- D-Glycerate 2-phosphate ⇌ H2O + Phosphoenolpyruvate in the cytosol. Enolase (EC 4.2.1.11), encoded by 904763.3.1970_3.peg. Rhea 10167; KEGG R00658; MetaNetX MNXR97932.
- ADP + H+ + Phosphoenolpyruvate → ATP + Pyruvate in the cytosol. Pyruvate Kinase (EC 2.7.1.40), encoded by 904763.3.578_36.peg. Rhea 18160; KEGG R00200; MetaNetX MNXR103371.
- L-lactate + NAD+ ⇌ H+ + NADH + Pyruvate in the cytosol. L-Lactate Dehydrogenase (EC 1.1.1.27), encoded by SA21318_0305 or SA21318_0666. Rhea 23447; KEGG R00703; MetaNetX MNXR101040.
- ATP + D-Fructose 1-phosphate → ADP + D-Fructose 1,6-bisphosphate + H+ in the cytosol. fructose-1-phosphate kinase (EC 2.7.1.56), encoded by SA21318_2520 and SA21318_0744. MetaNetX MNXR2301.
- ATP + beta D-glucose → ADP + beta-D-glucose 6-phosphate + H+ in the cytosol. ATPD-glucose 6-phosphotransferase (EC 2.7.1.1), encoded by SA21318_0698. MetaNetX MNXR5673.
- ATP + D-Tagatose 6-phosphate → ADP + H+ + D-Tagatose 1,6-biphosphate in the cytosol. Phosphofructokinase (EC 2.7.1.11), encoded by (SA21318_2520 and SA21318_0744) or SA21318_0862. MetaNetX MNXR4173.

Subsystem: Glycolysis/gluconeogenesis